GCA_025147325.1 (dienerlab/2026_strain_course): pyridoxal 5'-phosphate biosynthesis I
Organism: an organism or community that the file does not name
13 reactions and 8 genes.

1. Pyridoxamine-5'-phosphate:oxygen oxidoreductase (deaminating) (rxn00208_c0), EC 1.4.3.5
   H2O + O2 + Pyridoxamine phosphate -> NH3 + H2O2 + Pyridoxal phosphate  (cytosol)
   Genes: CP102262_1_1834

2. pyridoxine 5'-phosphate oxidase (anaerboic (rxn09071_c0), EC 1.4.3.5
   NAD + Pyridoxine phosphate <-> H+ + NADH + Pyridoxal phosphate  (cytosol)
   Genes: CP102262_1_1834

3. Pyridoxamine:oxygen oxidoreductase (deaminating) (rxn01251_c0), EC 1.4.3.5
   H2O + O2 + PM -> NH3 + H2O2 + Pyridoxal  (cytosol)
   Genes: CP102262_1_1834

4. Pyridoxine:oxygen oxidoreductase (deaminating) (rxn01252_c0), EC 1.4.3.5
   O2 + Pyridoxol -> H2O2 + Pyridoxal  (cytosol)
   Genes: CP102262_1_1834

5. D-erythrose 4-phosphate:NAD+ oxidoreductase (rxn01331_c0), EC 1.2.1.72
   H2O + NAD + D-Erythrose4-phosphate <-> 2 H+ + NADH + 4-Phosphoerythronate  (cytosol)
   Genes: CP102262_1_1346

6. 4-phospho-D-erythronate:NAD+ 2-oxidoreductase (rxn02939_c0), EC 1.1.1.290
   NAD + 4-Phosphoerythronate <-> H+ + NADH + 2-Oxo-3-hydroxy-4-phosphobutanoate  (cytosol)
   Genes: CP102262_1_778

7. O-Phospho-4-hydroxy-L-threonine:2-oxoglutarate aminotransferase (rxn03445_c0), EC 2.6.1.52
   2-Oxoglutarate + 4-(Phosphonooxy)-threonine <-> L-Glutamate + 2-Oxo-3-hydroxy-4-phosphobutanoate  (cytosol)
   Genes: CP102262_1_2576

8. 3-Phosphoserine:2-oxoglutarate aminotransferase (rxn02914_c0), EC 2.6.1.52
   2-Oxoglutarate + phosphoserine <-> L-Glutamate + 3-Phosphonooxypyruvate  (cytosol)
   Genes: CP102262_1_2576

9. 1-Deoxy-D-xylulose-5-phosphate pyruvate-lyase (carboxylating) (rxn03909_c0), EC 2.2.1.7
   Pyruvate + H+ + Glyceraldehyde3-phosphate -> CO2 + 1-deoxy-D-xylulose5-phosphate  (cytosol)
   Genes: CP102262_1_3040 or CP102262_1_72

10. pyridoxine 5'-phosphate synthase (rxn04070_c0), EC 2.6.99.2
   1-deoxy-D-xylulose5-phosphate + 3-Amino-2-oxopropyl phosphate -> H+ + 2 H2O + Phosphate + Pyridoxine phosphate  (cytosol)
   Genes: CP102262_1_1238

11. Pyridoxine 5-phosphate:oxygen oxidoreductase (deaminating) (rxn00209_c0), EC 1.4.3.5
   O2 + Pyridoxine phosphate -> H2O2 + Pyridoxal phosphate  (cytosol)
   Genes: CP102262_1_1834

12. NAD-dependent threonine 4-phosphate dehydrogenase (rxn03951_c0), EC 1.1.1.262
   NAD + 4-(Phosphonooxy)-threonine <-> H+ + NADH + 2-Amino-3-oxo-4-phosphonooxybutyrate  (cytosol)
   Genes: CP102262_1_1423

13. 4-(phosphonooxy)threonine:NAD oxidoreductase (rxn11663_c0), EC 1.1.1.262
   NAD + 4-(Phosphonooxy)-threonine -> CO2 + NADH + 3-Amino-2-oxopropyl phosphate  (cytosol)
   Genes: CP102262_1_1423